output_orthofinder_from_HS (PaulineGHG/aucomana): peptidoglycan biosynthesis V (beta-lactam resistance)
Organism: an organism or community that the file does not name
4 reactions and 4 genes.

1. phospho-N-acetylmuramoyl-pentapeptide- transferase (RXN-11347)
   UDP-N-acetyl-α-D-muramoyl-L-alanyl-γ-D-glutamyl-L-lysyl-D-alanine + di-trans,octa-cis-undecaprenyl phosphate -> undecaprenyl-diphospho-N-acetylmuramoyl-L-alanyl-γ-D-glutamyl-L-lysyl- D-alanine + UMP  (cytosol)
   Genes: EC042_0088

2. undecaprenyldiphospho-muramoylpentapeptide beta-N-acetylglucosaminyltransferase (RXN-11346)
   undecaprenyl-diphospho-N-acetylmuramoyl-L-alanyl-γ-D-glutamyl-L-lysyl- D-alanine + UDP-N-acetyl-α-D-glucosamine -> H+ + ditrans,octacis-undecaprenyldiphospho-N-acetyl-(N-acetylglucosaminyl)muramoyl-L-alanyl-γ-D-glutamyl-L-lysyl-D-alanine + UDP  (cytosol)
   Genes: EC042_0091

3. peptidoglycan synthetase FtsI (RXN-11348)
   2 ditrans,octacis-undecaprenyldiphospho-N-acetyl-(N-acetylglucosaminyl)muramoyl-L-alanyl-γ-D-isoglutaminyl-N-(β-D-asparaginyl)-L-lysyl-D-alanine -> H+ + a peptidoglycan dimer (E. faecium, tetrapeptide) + di-trans,octa-cis-undecaprenyl diphosphate  (cytosol)
   Genes: (EC042_0085) or (EC042_0149)

4. peptidoglycan synthetase FtsI (RXN-15521)
   a peptidoglycan with (L-alanyl-γ-D-glutamyl-L-lysyl-D-alanyl-D-alanine) pentapeptide + ditrans,octacis-undecaprenyldiphospho-N-acetyl-(N-acetyl-β-D-glucosaminyl)muramoyl-L-alanyl-γ-D-glutamyl-L-lysyl-D-alanyl-D-alanine -> di-trans,octa-cis-undecaprenyl diphosphate + a peptidoglycan with (L-alanyl-γ-D-glutamyl-L-lysyl-D-alanyl-D-alanine) pentapeptide  (cytosol)
   Genes: (EC042_0085) or (EC042_0149)